One subsystem of KBase model GCF_000184435.1, a genome-scale metabolic model of Mycolicibacterium gilvum Spyr1: 8 reactions and 5 genes.
The model file names no subsystems; reactions are grouped by the subsystem or pathway that their identifiers have in BiGG, VMH, KEGG or MetaCyc, so a group may be only a fragment of its pathway.

- L-2-Amino-6-oxopimelate => H2O + H+ + tetrahydrodipicolinate in the cytosol. rxn03012 (EC 3.5.99.-), no gene assigned. KEGG R04336.
- CoA + N-Succinyl-L-2-amino-6-oxopimelate => H2O + Succinyl-CoA + tetrahydrodipicolinate in the cytosol. Succinyl-CoA:2,3,4,5-tetrahydropyridine-2,6-dicarboxylate N-succinyltransferase (EC 2.3.1.117), encoded by MSPYR1_RS07890. KEGG R04365.
- H2O + N-Succinyl-L-2,6-diaminopimelate <=> Succinate + LL-2,6-Diaminopimelate in the cytosol. N-Succinyl-LL-2,6-diaminoheptanedioate amidohydrolase (EC 3.5.1.18), encoded by MSPYR1_RS07895. KEGG R02734.
- LL-2,6-Diaminopimelate <=> meso-2,6-Diaminopimelate in the cytosol. LL-2,6-Diaminoheptanedioate 2-epimerase (EC 5.1.1.7), encoded by MSPYR1_RS16265. KEGG R02735.
- ATP + meso-2,6-Diaminopimelate + UDP-N-acetylmuramoyl-L-alanyl-D-glutamate => ADP + Phosphate + H+ + UDP-N-acetylmuramoyl-L-alanyl-D-gamma-glutamyl-meso-2-6-diaminopimelate in the cytosol. UDP-N-acetylmuramoyl-L-alanyl-D-glutamate:(L)-meso-2,6-diaminoheptanedioate gamma-ligase (ADP-forming) (EC 6.3.2.13), encoded by MSPYR1_RS11405. KEGG R02788.
- ATP + Ala-Ala + UDP-N-acetylmuramoyl-L-alanyl-D-gamma-glutamyl-meso-2-6-diaminopimelate => ADP + Phosphate + H+ + UDP-N-acetylmuramoyl-L-alanyl-D-glutamyl-6-carboxy-L-lysyl-D-alanyl- D-alanine in the cytosol. UDP-N-acetylmuramoyl-L-alanyl-D-glutamyl-meso-2,6-diaminoheptanedioate:D-alanyl-D-alanine ligase(ADP-forming) (EC 6.3.2.10, 6.3.2.15), no gene assigned. KEGG R04617.
- H+ + meso-2,6-Diaminopimelate => CO2 + L-Lysine in the cytosol. meso-2,6-diaminoheptanedioate carboxy-lyase (L-lysine-forming) (EC 4.1.1.20), encoded by MSPYR1_RS08470. KEGG R00451.
- NADPH + H+ + Dihydrodipicolinate => NADP + tetrahydrodipicolinate in the cytosol. 2,3,4,5-Tetrahydrodipicolinate:NADP+ oxidoreductase (EC 1.3.1.26), no gene assigned. KEGG R04199.

Genes: MSPYR1_RS16265, MSPYR1_RS11405, MSPYR1_RS08470, MSPYR1_RS07890, MSPYR1_RS07895

Subsystem: Lysine biosynthesis